One subsystem of gapfilled_cpd00009_c0 (C-CoMP-STC/GEM-mit1002), a genome-scale metabolic model of an organism or community that the file does not name: 13 reactions and 16 genes.
The model file names no subsystems; reactions are grouped by the subsystem or pathway that their identifiers have in BiGG, VMH, KEGG or MetaCyc, so a group may be only a fragment of its pathway.

reaction | equation | compartment | EC | gene rule | PMID
phosphate:oxaloacetate carboxy-lyase (adding phosphate;phosphoenolpyruvate-forming) | Phosphate + Oxaloacetate + H+ <-> H2O + CO2 + Phosphoenolpyruvate | cytosol | 4.1.1.31 | 3379 | -
(S)-lactaldehyde:NAD+ oxidoreductase | H2O + NAD + L-Lactaldehyde <-> NADH + 2 H+ + L-Lactate | cytosol | 1.2.1.-, 1.2.1.21, 1.2.1.22 | 3191 | -
(S)-Lactate:ferricytochrome-c 2-oxidoreductase | 2 Cytochrome c3+ + L-Lactate <-> Pyruvate + 2 H+ + 2 Cytochrome c2+ | cytosol | 1.1.2.3 | 3189 or 3602 or 3221 | -
ATP:pyruvate,water phosphotransferase | H2O + ATP + Pyruvate -> Phosphate + AMP + Phosphoenolpyruvate + 3 H+ | cytosol | 2.7.9.2 | 1741 | -
(R)-Lactate:NAD+ oxidoreductase | NAD + D-Lactate <-> NADH + Pyruvate + H+ | cytosol | 1.1.1.28 | 3222 or 1895 or 2582 | -
Acetyl-CoA:formate C-acetyltransferase | Acetyl-CoA + Formate <-> CoA + Pyruvate | cytosol | 2.3.1.54 | - | -
lactate racemase | L-Lactate <-> D-Lactate | cytosol | 5.1.2.1 | - | -
Acetyl phosphate phosphohydrolase | H2O + Acetylphosphate -> Phosphate + Acetate + H+ | cytosol | 3.6.1.7 | 272 | -
(R)-S-Lactoylglutathione hydrolase | H2O + (R)-S-Lactoylglutathione -> GSH + H+ + D-Lactate | cytosol | 3.1.2.6 | 2409 | -
(R)-S-Lactoylglutathione methylglyoxal-lyase (isomerizing) | (R)-S-Lactoylglutathione <-> GSH + 2-Oxopropanal | cytosol | 4.4.1.5 | 1210 or 2828 | -
acetyl-CoA:glyoxylate C-acetyltransferase (thioester-hydrolysing, carboxymethyl-forming) | H2O + Acetyl-CoA + Glyoxalate -> CoA + H+ + L-Malate | cytosol | 2.3.3.9, 4.1.3.2 | 2735 | -
(S)-malate:NAD+ oxidoreductase (decarboxylating) | NAD + L-Malate -> NADH + CO2 + Pyruvate | cytosol | 1.1.1.38, 1.1.1.39 | 439 | -
(S)-Malate:NADP+ oxidoreductase(oxaloacetate-decarboxylating) | NADP + L-Malate -> NADPH + CO2 + Pyruvate | cytosol | 1.1.1.40 | 3548 | -

Subsystem: Pyruvate metabolism